Vitamin B6 metabolism in Lactiplantibacillus plantarum
Subsystem of Lactobacillus plantarum strain Nizo2802 (Tjmoutinho/Lactobacillus), a genome-scale metabolic model of Lactiplantibacillus plantarum. It holds 7 reactions and 4 genes.
The model file names no subsystems; reactions are grouped by the subsystem or pathway that their identifiers have in BiGG, VMH, KEGG or MetaCyc, so a group may be only a fragment of its pathway.

1. D-erythrose 4-phosphate:NAD+ oxidoreductase (rxn01331_c), EC 1.2.1.72
   H2O + NAD + D-Erythrose4-phosphate -> NADH + 2 H+ + 4-Phosphoerythronate  (cytosol)
   Genes: 1590_._214_._peg_._2165

2. ATP:pyridoxal 5'-phosphotransferase (rxn00124_c), EC 2.7.1.35
   ATP + Pyridoxal <-> ADP + Pyridoxal phosphate + H+  (cytosol)
   Genes: 1590_._214_._peg_._1511

3. O-Phospho-4-hydroxy-L-threonine phospho-lyase (adding water) (rxn03446_c), EC 4.2.3.1
   H2O + 4-(Phosphonooxy)-threonine -> Phosphate + 4-Hydroxy-L-threonine  (cytosol)
   Genes: 1590_._214_._peg_._3368

4. ATP:pyridoxine 5'-phosphotransferase (rxn01396_c), EC 2.7.1.-, 2.7.1.35
   ATP + Pyridoxol <-> ADP + H+ + Pyridoxine phosphate  (cytosol)
   Genes: 1590_._214_._peg_._1511

5. ATP:pyridoxal 5'-phosphotransferase (rxn01807_c), EC 2.7.1.35
   ATP + PM <-> ADP + H+ + Pyridoxamine phosphate  (cytosol)
   Genes: 1590_._214_._peg_._1511

6. O-Phospho-4-hydroxy-L-threonine:2-oxoglutarate aminotransferase (rxn03445_c), EC 2.6.1.52
   2-Oxoglutarate + 4-(Phosphonooxy)-threonine <-> L-Glutamate + 2-Oxo-3-hydroxy-4-phosphobutanoate  (cytosol)
   Genes: 1590_._214_._peg_._970

7. Pyridoxal 5-phosphate synthase (rxn05144_c)
   L-Glutamine + Glyceraldehyde3-phosphate + D-Ribulose5-phosphate -> 3 H2O + Phosphate + Pyridoxal phosphate + L-Glutamate + H+  (cytosol)